# Oxidative phosphorylation - Escherichia coli O152:H28 SE11 (commensal)
KEGG pathway ecy00190
Organism: Escherichia coli O152:H28 SE11 (commensal) (Prokaryotes > Bacteria > Enterobacteria > Escherichia)
Derived from the reference map by orthology, which does not show that the pathway is active here.
Class: Metabolism > Energy metabolism

[Reactions]
* Succinate + Quinone => Fumarate + Hydroquinone. Quinone + Succinate <=> Hydroquinone + Fumarate (R02164, EC 1.3.5.1). Catalysed by succinate dehydrogenase flavoprotein subunit: ECSE_0783; succinate dehydrogenase iron-sulfur subunit: ECSE_0784; succinate dehydrogenase cytochrome b subunit: ECSE_0781; succinate dehydrogenase membrane anchor subunit: ECSE_0782; succinate dehydrogenase flavoprotein subunit: ECSE_4456; succinate dehydrogenase iron-sulfur subunit: ECSE_4455; succinate dehydrogenase subunit C: ECSE_4454; succinate dehydrogenase subunit D: ECSE_4453.
* Ubiquinone + NADH + H+ => Ubiquinol + NAD+. Ubiquinone + NADH + H+ + 4 H+ <=> Ubiquinol + NAD+ + 4 H+ (R11945, EC 7.1.1.2). Catalysed by NADH-quinone oxidoreductase subunit A: ECSE_2545; NADH-quinone oxidoreductase subunit B: ECSE_2544; NADH-quinone oxidoreductase subunit E: ECSE_2542; NADH-quinone oxidoreductase subunit F: ECSE_2541; NADH-quinone oxidoreductase subunit G: ECSE_2540; NADH-quinone oxidoreductase subunit H: ECSE_2539; NADH-quinone oxidoreductase subunit I: ECSE_2538; NADH-quinone oxidoreductase subunit J: ECSE_2537; NADH-quinone oxidoreductase subunit K: ECSE_2536; NADH-quinone oxidoreductase subunit L: ECSE_2535; NADH-quinone oxidoreductase subunit M: ECSE_2534; NADH-quinone oxidoreductase subunit N: ECSE_2533; NADH-quinone oxidoreductase subunit C/D: ECSE_2543.

[Other genes on the map]
* ECSE_0453: cytochrome O ubiquinol oxidase C subunit [K02257; EC 2.5.1.141]
* ECSE_0454: cytochrome O ubiquinol oxidase subunit IV [K02300]
* ECSE_0455: cytochrome O ubiquinol oxidase subunit III [K02299]
* ECSE_0456: cytochrome O ubiquinol oxidase subunit I [K02298; EC 7.1.1.3]
* ECSE_0457: cytochrome O ubiquinol oxidase subunit II [K02297; EC 7.1.1.3]
* ECSE_0793: cytochrome d ubiquinol oxidase subunit I [K00425; EC 7.1.1.7]
* ECSE_0794: cytochrome d ubiquinol oxidase subunit II [K00426; EC 7.1.1.7]
* ECSE_1040: cytochrome D ubiquinol oxidase subunit I [K00425; EC 7.1.1.7]
* ECSE_1041: cytochrome D ubiquinol oxidase subunit II [K00426; EC 7.1.1.7]
* ECSE_1174: NADH dehydrogenase [K03885; EC 1.6.5.9]
* ECSE_2787: polyphosphate kinase [K00937; EC 2.7.4.1]
* ECSE_4021: ATP synthase epsilon subunit [K02114]
* ECSE_4022: ATP synthase beta subunit [K02112; EC 7.1.2.2, 7.2.2.1]
* ECSE_4023: ATP synthase gamma subunit [K02115]
* ECSE_4024: ATP synthase alpha subunit [K02111; EC 7.1.2.2, 7.2.2.1]
* ECSE_4025: ATP synthase delta subunit [K02113]
* ECSE_4026: ATP synthase subunit B [K02109]
* ECSE_4027: ATP synthase subunit C [K02110]
* ECSE_4028: ATP synthase subunit A [K02108]
* ECSE_4531: inorganic pyrophosphatase [K01507; EC 3.6.1.1]

[Compounds on the reference map, across all species]
H2O; ATP; NAD+; NADH; Oxygen; ADP; Orthophosphate; Diphosphate; Succinate; H+; Fumarate; Triphosphate

[Modules complete in this genome]
* Fumarate reductase, prokaryotes (M00150)
* NADH:quinone oxidoreductase, prokaryotes (M00144)
* Succinate dehydrogenase, prokaryotes (M00149)
* Cytochrome o ubiquinol oxidase (M00417)
* F-type ATPase, prokaryotes and chloroplasts (M00157)
